Pathway: Metabolic pathways - Streptomyces inhibens (part 7 of 10)
KEGG pathway sine01100
Organism: Streptomyces inhibens (Prokaryotes > Bacteria > Actinomycetota > Streptomyces)
The steps and any description are KEGG's general ones. This genome's genes are matched to them by orthology.

[Further reactions]
- N-Acetylmuramic acid 6-phosphate <=> N-Acetylmuramate. N-Acetylmuramic acid 6-phosphate + H2O <=> N-Acetylmuramate + Orthophosphate (R11785, EC 3.1.3.105). Catalysed by N-acetyl-D-muramate 6-phosphate phosphatase: KI385_14455.
- Prephenate <=> 3-(4-Hydroxyphenyl)pyruvate. Prephenate + NAD+ <=> 3-(4-Hydroxyphenyl)pyruvate + CO2 + NADH + H+ (R01728, EC 1.3.1.12). Catalysed by prephenate dehydrogenase: KI385_01600, KI385_11315.
- L-Ornithine <=> D-Ornithine (R00672, EC 5.1.1.10). Catalysed by amino-acid racemase: KI385_02005.
- L-Arogenate <=> L-Phenylalanine. L-Arogenate <=> L-Phenylalanine + H2O + CO2 (R00691, EC 4.2.1.51, 4.2.1.91). Catalysed by cyclohexadienyl dehydratase: KI385_35435; prephenate dehydratase: pheA.
- N-Acetyl-D-mannosamine <=> N-Acetylneuraminate. N-Acetylneuraminate + Orthophosphate <=> N-Acetyl-D-mannosamine + Phosphoenolpyruvate + H2O (R01804, EC 2.5.1.56). Catalysed by N-acetylneuraminate synthase: KI385_28310.
- L-Glutamate 5-semialdehyde <=> L-Glutamate. L-Glutamate 5-semialdehyde + NADP+ + H2O <=> L-Glutamate + NADPH + H+ (R13148, EC 1.2.1.88). Catalysed by 1-pyrroline-5-carboxylate dehydrogenase: pruA (KI385_31355).
- Starch <=> D-Glucose 1-phosphate. Starch + Orthophosphate <=> Amylose + D-Glucose 1-phosphate (R02111, EC 2.4.1.1). Catalysed by 4-alpha-glucanotransferase: malQ (KI385_16590).
- Hexadecanoic acid <=> Palmitoyl-CoA. ATP + Hexadecanoic acid + CoA <=> AMP + Palmitoyl-CoA + Diphosphate (R01280, EC 6.2.1.3). Catalysed by long-chain-fatty-acid---CoA ligase: KI385_07715, KI385_07785, KI385_10725, KI385_13290, KI385_16145, KI385_17615, KI385_21030, KI385_25235, KI385_34865, KI385_36155, KI385_37230, KI385_38425, KI385_43235.
- Ubiquinone + NADH + H+ => Ubiquinol + NAD+. Ubiquinone + NADH + H+ + 4 H+ <=> Ubiquinol + NAD+ + 4 H+ (R11945, EC 7.1.1.2). Catalysed by NADH-quinone oxidoreductase subunit A: KI385_20745, KI385_20905; NADH-quinone oxidoreductase subunit B: KI385_20740, KI385_20900; NADH-quinone oxidoreductase subunit C: KI385_20735, KI385_20895; NADH-quinone oxidoreductase subunit D: KI385_20890, KI385_25845; NADH-quinone oxidoreductase subunit E: nuoE (KI385_20885); NADH-quinone oxidoreductase subunit F: nuoF (KI385_20880); NADH-quinone oxidoreductase subunit G: KI385_20875; NADH-quinone oxidoreductase subunit H: KI385_20730, nuoH (KI385_20870); NADH-quinone oxidoreductase subunit I: KI385_20725, nuoI (KI385_20865); NADH-quinone oxidoreductase subunit J: KI385_20720, KI385_20860; NADH-quinone oxidoreductase subunit K: nuoK (KI385_20715), nuoK (KI385_20855); NADH-quinone oxidoreductase subunit L: KI385_20710, nuoL (KI385_20850); NADH-quinone oxidoreductase subunit M: KI385_20705, KI385_20845; NADH-quinone oxidoreductase subunit N: KI385_20700, nuoN (KI385_20840).
- D-Ribose 5-phosphate <=> 5-Phospho-alpha-D-ribose 1-diphosphate. ATP + D-Ribose 5-phosphate <=> AMP + 5-Phospho-alpha-D-ribose 1-diphosphate (R01049, EC 2.7.6.1). Catalysed by ribose-phosphate pyrophosphokinase: KI385_18990.
- ADP + Orthophosphate <=> ATP + H2O. ATP + H2O <=> ADP + Orthophosphate (R00086, EC 3.6.1.15). Catalysed by nucleoside-triphosphatase: KI385_03535.
- D-Ribose 5-phosphate + D-Glyceraldehyde 3-phosphate + L-Glutamine <=> Pyridoxal phosphate. D-Ribose 5-phosphate + D-Glyceraldehyde 3-phosphate + L-Glutamine <=> Pyridoxal phosphate + L-Glutamate + 3 H2O + Orthophosphate (R10089, EC 4.3.3.6). Catalysed by pyridoxal 5'-phosphate synthase pdxS subunit: pdxS (KI385_09675); pyridoxal 5'-phosphate synthase pdxT subunit: pdxT (KI385_09670).
- 2-Oxoadipate <=> Glutaryl-CoA. 2-Oxoadipate + CoA + NAD+ <=> Glutaryl-CoA + CO2 + NADH + H+ (R01933, EC 1.2.1.-). Catalysed by dihydrolipoyl dehydrogenase: lpdA.
- Malonyl-[acyl-carrier protein] + Hexadecanoyl-[acp] <=> 3-Oxostearoyl-[acp]. Hexadecanoyl-[acp] + Malonyl-[acyl-carrier protein] <=> 3-Oxostearoyl-[acp] + Acyl-carrier protein + CO2 (R07762, EC 2.3.1.179). Catalysed by 3-oxoacyl-[acyl-carrier-protein] synthase II: KI385_15165, KI385_22505, KI385_26265, KI385_26275.
- 3-Oxostearoyl-[acp] <=> (3R)-3-Hydroxyoctadecanoyl-[acyl-carrier protein]. 3-Oxostearoyl-[acp] + NADPH + H+ <=> (3R)-3-Hydroxyoctadecanoyl-[acyl-carrier protein] + NADP+ (R07763, EC 1.1.1.100). Catalysed by 3-oxoacyl-[acyl-carrier protein] reductase: KI385_04700, fabG, KI385_10435, KI385_11800, KI385_12275, KI385_26290, KI385_29920, KI385_32395, KI385_33330, KI385_34350, KI385_35145, KI385_35630, KI385_39605, KI385_40055.
- Octanoic acid <=> [Lipoyl-carrier protein E2]-N6-octanoyl-L-lysine. ATP + Octanoic acid + Lipoyl-carrier protein E2 <=> [Lipoyl-carrier protein E2]-N6-octanoyl-L-lysine + AMP + Diphosphate (R12429, EC 6.3.1.20). Catalysed by lipoate---protein ligase: KI385_35705.
- Retinol <=> Retinal. Retinol + NAD+ <=> Retinal + NADH + H+ (R02124, EC 1.1.1.1). Catalysed by S-(hydroxymethyl)glutathione dehydrogenase / alcohol dehydrogenase: KI385_10855, KI385_14585; alcohol dehydrogenase, propanol-preferring: KI385_02810, KI385_05520.
- CoA <=> Acyl-carrier protein. CoA + Apo-[acyl-carrier protein] <=> Adenosine 3',5'-bisphosphate + Acyl-carrier protein (R01625, EC 2.7.8.7, 2.7.8.-). Catalysed by holo-[acyl-carrier protein] synthase: KI385_20285; enterobactin synthetase component D / holo-[acyl-carrier protein] synthase: KI385_34260; 4'-phosphopantetheinyl transferase: KI385_22430, KI385_22545.
- Acyl-carrier protein <=> Pantetheine 4'-phosphate. Acyl-carrier protein + H2O <=> Pantetheine 4'-phosphate + Apo-[acyl-carrier protein] (R01623, EC 3.1.4.14). Catalysed by [acyl-carrier-protein] phosphodiesterase: KI385_34265.
- Hexadecanoyl-[acp] <=> Hexadecenoyl-[acyl-carrier protein]. Hexadecanoyl-[acp] + 2 Reduced ferredoxin + Oxygen + 2 H+ <=> Hexadecenoyl-[acyl-carrier protein] + 2 Oxidized ferredoxin + 2 H2O (R08161, EC 1.14.19.2). Catalysed by acyl-[acyl-carrier protein] desaturase: KI385_16565.
- Acetoacetyl-CoA <=> Acetoacetate. Succinyl-CoA + Acetoacetate <=> Succinate + Acetoacetyl-CoA (R00410, EC 2.8.3.5). Catalysed by 3-oxoacid CoA-transferase subunit A: KI385_36975; 3-oxoacid CoA-transferase subunit B: KI385_36980.
- Acetoacetyl-CoA <=> Acetoacetate. ATP + Acetoacetate + CoA <=> AMP + Diphosphate + Acetoacetyl-CoA (R01357, EC 6.2.1.16). Catalysed by acetoacetyl-CoA synthetase: KI385_07365.
- Acetoacetyl-CoA <=> (S)-3-Hydroxybutanoyl-CoA. (S)-3-Hydroxybutanoyl-CoA + NADP+ <=> Acetoacetyl-CoA + NADPH + H+ (R01976, EC 1.1.1.157). Catalysed by 3-hydroxybutyryl-CoA dehydrogenase: KI385_05295, KI385_10060, KI385_22980, KI385_30550, KI385_35840.
- (S)-3-Hydroxybutanoyl-CoA <=> (R)-3-Hydroxybutanoyl-CoA (R03276, EC 5.1.2.3). Catalysed by 3-hydroxyacyl-CoA dehydrogenase / enoyl-CoA hydratase / 3-hydroxybutyryl-CoA epimerase: KI385_36560.
- Butanoyl-CoA <=> Crotonoyl-CoA. Butanoyl-CoA + NADP+ <=> Crotonoyl-CoA + NADPH + H+ (R09738, EC 1.3.1.86). Catalysed by crotonyl-CoA reductase: ccrA (KI385_35830).
- 3-Oxopropanoate <=> beta-Alanine. beta-Alanine + 2-Oxoglutarate <=> 3-Oxopropanoate + L-Glutamate (R00908, EC 2.6.1.19, 2.6.1.55). Catalysed by 4-aminobutyrate aminotransferase: KI385_35680; 4-aminobutyrate aminotransferase / (S)-3-amino-2-methylpropionate transaminase / 5-aminovalerate transaminase: gabT; taurine---2-oxoglutarate transaminase: KI385_21795.
- Propanoyl-CoA <=> Propanoyl phosphate. Propanoyl-CoA + Orthophosphate <=> Propanoyl phosphate + CoA (R00921, EC 2.3.1.8). Catalysed by phosphate acetyltransferase: pta.
- Methylmalonate <=> (R)-Methylmalonyl-CoA. Methylmalonate + CoA + ATP <=> (R)-Methylmalonyl-CoA + AMP + Diphosphate (R03383, EC 6.2.1.-). Catalysed by malonyl-CoA/methylmalonyl-CoA synthetase: KI385_07180.
- Propanoyl-CoA <=> 2-Methylacetoacetyl-CoA. Propanoyl-CoA + Acetyl-CoA <=> CoA + 2-Methylacetoacetyl-CoA (R00927, EC 2.3.1.16). Catalysed by acetyl-CoA acyltransferase: KI385_05760, KI385_14725, KI385_14620, KI385_33935.
- Propanoyl-CoA <=> Enzyme N6-(S-propyldihydrolipoyl)lysine. Propanoyl-CoA + Enzyme N6-(dihydrolipoyl)lysine <=> CoA + Enzyme N6-(S-propyldihydrolipoyl)lysine (R10998, EC 2.3.1.168). Catalysed by 2-oxoisovalerate dehydrogenase E2 component (dihydrolipoyl transacylase): KI385_22890, KI385_22955.
- Fumarate <=> L-Aspartate. L-Aspartate <=> Fumarate + Ammonia (R00490, EC 4.3.1.1). Catalysed by aspartate ammonia-lyase: aspA (KI385_05925).
- L-Glutamate <=> L-Glutamine. L-Glutamine + H2O <=> L-Glutamate + Ammonia (R00256, EC 3.5.1.2, 6.3.5.5). Catalysed by glutaminase: KI385_29995; carbamoyl-phosphate synthase large subunit: carB; carbamoyl-phosphate synthase small subunit: carA; phosphoribosylformylglycinamidine synthase subunit PurQ / glutaminase: purQ.
- L-Glutamate <=> D-Glutamate (R00260, EC 5.1.1.3). Catalysed by glutamate racemase: KI385_08565.
- 2-Oxoglutarate <=> L-Glutamate. 2 L-Glutamate + NADP+ <=> L-Glutamine + 2-Oxoglutarate + NADPH + H+ (R00114, EC 1.4.1.13). Catalysed by glutamate synthase (NADPH) large chain: gltB; glutamate synthase (NADPH) small chain: KI385_04525, KI385_12695.
- L-Glutamate <=> (S)-1-Pyrroline-5-carboxylate. (S)-1-Pyrroline-5-carboxylate + NAD+ + 2 H2O <=> L-Glutamate + NADH + H+ (R00707, EC 1.2.1.88). Catalysed by 1-pyrroline-5-carboxylate dehydrogenase: pruA.
- 2-Oxoglutarate <=> L-Glutamate. L-Glutamate + NAD+ + H2O <=> 2-Oxoglutarate + Ammonia + NADH + H+ (R00243, EC 1.4.1.2, 1.4.1.3). Catalysed by glutamate dehydrogenase (NAD(P)+): KI385_08910; glutamate dehydrogenase: KI385_18265.
- Glyoxylate <=> 2-Hydroxy-3-oxopropanoate. 2 Glyoxylate <=> 2-Hydroxy-3-oxopropanoate + CO2 (R00013, EC 4.1.1.47). Catalysed by tartronate-semialdehyde synthase: KI385_35255, gcl (KI385_40005).
- (4R)-4-Hydroxy-2-oxoglutarate <=> L-erythro-4-Hydroxyglutamate. L-erythro-4-Hydroxyglutamate + 2-Oxoglutarate <=> (4R)-4-Hydroxy-2-oxoglutarate + L-Glutamate (R05052, EC 2.6.1.1). Catalysed by aspartate aminotransferase: KI385_20585, KI385_41225.
- L-erythro-4-Hydroxyglutamate <=> L-1-Pyrroline-3-hydroxy-5-carboxylate. L-1-Pyrroline-3-hydroxy-5-carboxylate + NAD+ + 2 H2O <=> L-erythro-4-Hydroxyglutamate + NADH + H+ (R04444, EC 1.2.1.88). Catalysed by 1-pyrroline-5-carboxylate dehydrogenase: pruA.
- L-erythro-4-Hydroxyglutamate <=> L-1-Pyrroline-3-hydroxy-5-carboxylate. L-1-Pyrroline-3-hydroxy-5-carboxylate + NADP+ + 2 H2O <=> L-erythro-4-Hydroxyglutamate + NADPH + H+ (R04445, EC 1.2.1.88). Catalysed by 1-pyrroline-5-carboxylate dehydrogenase: pruA.
- L-erythro-4-Hydroxyglutamate <=> L-4-Hydroxyglutamate semialdehyde. L-erythro-4-Hydroxyglutamate + NADH + H+ <=> L-4-Hydroxyglutamate semialdehyde + NAD+ + H2O (R05051, EC 1.2.1.88). Catalysed by 1-pyrroline-5-carboxylate dehydrogenase: pruA.
- Glyoxylate <=> Glycolate. Glycolate + Acceptor <=> Glyoxylate + Reduced acceptor (R00476, EC 1.1.99.14). Catalysed by glycolate dehydrogenase FAD-linked subunit: KI385_17915.
- Hydroxypyruvate <=> 2-Hydroxy-3-oxopropanoate (R01394, EC 5.3.1.22). Catalysed by hydroxypyruvate isomerase: KI385_35265, KI385_40010.
- Glycine <=> L-2-Amino-3-oxobutanoic acid. Acetyl-CoA + Glycine <=> CoA + L-2-Amino-3-oxobutanoic acid (R00371, EC 2.3.1.29). Catalysed by glycine C-acetyltransferase: KI385_06150.
- Glycine <=> L-Threonine. L-Threonine <=> Glycine + Acetaldehyde (R00751, EC 4.1.2.48). Catalysed by threonine aldolase: KI385_08815.
- L-Threonine <=> L-2-Amino-3-oxobutanoic acid. L-Threonine + NAD+ <=> L-2-Amino-3-oxobutanoic acid + NADH + H+ (R01465, EC 1.1.1.103). Catalysed by threonine 3-dehydrogenase: tdh (KI385_06155).
- (S)-Lactate <=> Acetate. (S)-Lactate + Oxygen <=> Acetate + CO2 + H2O (R00319, EC 1.13.12.4). Catalysed by lactate 2-monooxygenase: KI385_38290.
- Acetate <=> Acetyl-CoA. ATP + Acetate + CoA <=> ADP + Acetyl-CoA + Orthophosphate (R00229, EC 6.2.1.13). Catalysed by acetate---CoA ligase (ADP-forming): KI385_20020.
- Acetate <=> Acetyl adenylate. ATP + Acetate <=> Diphosphate + Acetyl adenylate (R00316, EC 6.2.1.1). Catalysed by acetyl-CoA synthetase: acs.
- Acetyl adenylate <=> Acetyl-CoA. Acetyl adenylate + CoA <=> AMP + Acetyl-CoA (R00236, EC 6.2.1.1). Catalysed by acetyl-CoA synthetase: acs.
- Acetaldehyde <=> Acetate. Acetaldehyde + NAD+ + H2O <=> Acetate + NADH + H+ (R00710, EC 1.2.1.3). Catalysed by aldehyde dehydrogenase (NAD+): KI385_10860, KI385_14685, KI385_25615, KI385_28440, KI385_35985.
- Acetaldehyde <=> Acetate. Acetaldehyde + NADP+ + H2O <=> Acetate + NADPH + H+ (R00711, EC 1.2.1.-). Catalysed by aldehyde dehydrogenase: KI385_38870.
- Acetyl phosphate <=> Acetate. Acetyl phosphate + H2O <=> Acetate + Orthophosphate (R00317, EC 3.6.1.7). Catalysed by acylphosphatase: KI385_10980, KI385_31675.
- Pyruvate <=> (R)-Lactate. (R)-Lactate + Acceptor <=> Pyruvate + Reduced acceptor (R00297, EC 1.1.99.6). Catalysed by D-lactate dehydrogenase: KI385_37785.
- Pyruvate <=> (R)-Lactate. (R)-Lactate + NAD+ <=> Pyruvate + NADH + H+ (R00704, EC 1.1.1.28). Catalysed by D-lactate dehydrogenase: KI385_13225.
- Pyruvate <=> L-Cysteine. L-Cysteine + H2O <=> Hydrogen sulfide + Pyruvate + Ammonia (R00782, EC 4.4.1.1, 4.4.1.13, 4.4.1.28). Catalysed by cystathionine gamma-lyase: KI385_23525; cysteine-S-conjugate beta-lyase: KI385_00730; L-cysteine desulfidase: KI385_08625.
- L-Cystine <=> Thiocysteine. L-Cystine + H2O <=> Pyruvate + Ammonia + Thiocysteine (R02408, EC 4.4.1.1, 4.4.1.13). Catalysed by cystathionine gamma-lyase: KI385_23525; cysteine-S-conjugate beta-lyase: KI385_00730.
- L-Cysteate <=> 3-Sulfopyruvate. L-Cysteate + 2-Oxoglutarate <=> 3-Sulfopyruvate + L-Glutamate (R02433, EC 2.6.1.1). Catalysed by aspartate aminotransferase: KI385_20585, KI385_41225.
- D-Alanine <=> D-Alanyl-D-alanine. ATP + 2 D-Alanine <=> ADP + Orthophosphate + D-Alanyl-D-alanine (R01150, EC 6.3.2.4). Catalysed by D-alanine-D-alanine ligase: KI385_31585.
- Pyruvate <=> Mercaptopyruvate. Mercaptopyruvate + Thioredoxin <=> Hydrogen sulfide + Pyruvate + Thioredoxin disulfide (R03105, EC 2.8.1.2). Catalysed by thiosulfate/3-mercaptopyruvate sulfurtransferase: KI385_26570, KI385_32945.
- L-Cysteine <=> D-Cysteine (R00903, EC 5.1.1.10). Catalysed by amino-acid racemase: KI385_02005.
- Pyruvate <=> Acetate. Pyruvate + Ubiquinone + H2O <=> Acetate + Ubiquinol + CO2 (R03145, EC 1.2.5.1). Catalysed by pyruvate dehydrogenase (quinone): KI385_34905.
- 3-Sulfinylpyruvate <=> 3-Sulfino-L-alanine. 3-Sulfino-L-alanine + 2-Oxoglutarate <=> 3-Sulfinylpyruvate + L-Glutamate (R02619, EC 2.6.1.1). Catalysed by aspartate aminotransferase: KI385_20585, KI385_41225.
- L-Cysteine + [Enzyme]-cysteine <=> [Enzyme]-S-sulfanylcysteine. [Enzyme]-cysteine + L-Cysteine <=> [Enzyme]-S-sulfanylcysteine + L-Alanine (R07460, EC 2.8.1.7). Catalysed by cysteine desulfurase: KI385_13395, KI385_31110.
- 3-Sulfino-L-alanine <=> Hypotaurine. 3-Sulfino-L-alanine <=> Hypotaurine + CO2 (R02466, EC 4.1.1.15). Catalysed by glutamate decarboxylase: KI385_25630.
- Taurine <=> L-Cysteate. L-Cysteate <=> Taurine + CO2 (R01682, EC 4.1.1.15). Catalysed by glutamate decarboxylase: KI385_25630.
- Taurine <=> Sulfoacetaldehyde. Taurine + 2-Oxoglutarate <=> Sulfoacetaldehyde + L-Glutamate (R01684, EC 2.6.1.55). Catalysed by taurine---2-oxoglutarate transaminase: KI385_21795.
- Mercaptopyruvate <=> L-Cysteine. L-Cysteine + 2-Oxoglutarate <=> Mercaptopyruvate + Glutamate (R00896, EC 2.6.1.1). Catalysed by aspartate aminotransferase: KI385_20585, KI385_41225.
- Phosphoenolpyruvate <=> Pyruvate. Nucleoside triphosphate + Pyruvate <=> NDP + Phosphoenolpyruvate (R02320, EC 2.7.1.40). Catalysed by pyruvate kinase: pyk.
- Phosphoenolpyruvate <=> Enolpyruvoyl-2-diphospho-5'-guanosine. Phosphoenolpyruvate + GTP <=> Enolpyruvoyl-2-diphospho-5'-guanosine + Diphosphate (R12646, EC 2.7.7.105). Catalysed by 2-phospho-L-lactate/phosphoenolpyruvate guanylyltransferase: cofC.
- Enolpyruvoyl-2-diphospho-5'-guanosine <=> Dehydro coenzyme F420-0. Enolpyruvoyl-2-diphospho-5'-guanosine + 7,8-Didemethyl-8-hydroxy-5-deazariboflavin <=> GMP + Dehydro coenzyme F420-0 (R12648, EC 2.7.8.28). Catalysed by LPPG:FO 2-phospho-L-lactate transferase: cofD.
- Dehydro coenzyme F420-0 <=> Coenzyme F420-0. Coenzyme F420-0 + FMN <=> Dehydro coenzyme F420-0 + Reduced FMN (R12720, EC 1.3.8.17). Catalysed by dehydro coenzyme F420 reductase / coenzyme F420-0:L-glutamate ligase / coenzyme F420-1:gamma-L-glutamate ligase: KI385_18465.
- Oxaloacetate <=> L-Aspartate. L-Aspartate + H2O + Oxygen <=> Oxaloacetate + Ammonia + Hydrogen peroxide (R00357, EC 1.4.3.16). Catalysed by L-aspartate oxidase: KI385_25905.
- Glycine <=> N,N-Dimethylglycine. 2 S-Adenosyl-L-methionine + Glycine <=> 2 S-Adenosyl-L-homocysteine + N,N-Dimethylglycine (R10060, EC 2.1.1.156). Catalysed by glycine/sarcosine N-methyltransferase: KI385_35155.
- 2-Oxoglutarate <=> Succinyl-CoA. 2-Oxoglutarate + CoA + NAD+ <=> Succinyl-CoA + CO2 + NADH + H+ (R08549, EC 1.2.1.105). Catalysed by dihydrolipoyl dehydrogenase: lpdA; multifunctional 2-oxoglutarate metabolism enzyme: KI385_30210.
- D-Glutamate <=> D-Glutamine. D-Glutamine + H2O <=> D-Glutamate + Ammonia (R01579, EC 3.5.1.2). Catalysed by glutaminase: KI385_29995; phosphoribosylformylglycinamidine synthase subunit PurQ / glutaminase: purQ.
- L-Glutamine <=> D-Glutamine (R00579, EC 5.1.1.10). Catalysed by amino-acid racemase: KI385_02005.
- (3S)-Citramalyl-CoA <=> (S)-2-Methylmalate. Succinyl-CoA + (S)-2-Methylmalate <=> Succinate + (3S)-Citramalyl-CoA (R03154, EC 2.8.3.22). Catalysed by itaconate CoA-transferase: KI385_04045.
- trans,trans-Farnesyl diphosphate <=> (1E,4S,5E,7R)-Germacra-1(10),5-dien-11-ol. trans,trans-Farnesyl diphosphate + H2O <=> (1E,4S,5E,7R)-Germacra-1(10),5-dien-11-ol + Diphosphate (R07647, EC 4.2.3.22). Catalysed by germacradienol/geosmin synthase: KI385_24560.
- 2-Methylpropanoyl-CoA <=> 2-Methylprop-2-enoyl-CoA. 2-Methylpropanoyl-CoA + Acceptor <=> 2-Methylprop-2-enoyl-CoA + Reduced acceptor (R02661, EC 1.3.8.5, 1.3.8.7). Catalysed by acyl-CoA dehydrogenase: KI385_05365, KI385_07815, KI385_08900, KI385_10710, KI385_38515; short-chain 2-methylacyl-CoA dehydrogenase: KI385_17220.
- 2-Methylprop-2-enoyl-CoA <=> (S)-3-Hydroxyisobutyryl-CoA. 2-Methylprop-2-enoyl-CoA + H2O <=> (S)-3-Hydroxyisobutyryl-CoA (R04224, EC 4.2.1.17). Catalysed by enoyl-CoA hydratase: KI385_30885; 3-hydroxyacyl-CoA dehydrogenase / enoyl-CoA hydratase / 3-hydroxybutyryl-CoA epimerase: KI385_36560.
- (S)-3-Hydroxyisobutyrate <=> (S)-Methylmalonate semialdehyde. (S)-3-Hydroxyisobutyrate + NAD+ <=> (S)-Methylmalonate semialdehyde + NADH + H+ (R05066, EC 1.1.1.31). Catalysed by 3-hydroxyisobutyrate dehydrogenase: KI385_15170.
- (S)-Methylmalonate semialdehyde <=> Propanoyl-CoA. (S)-Methylmalonate semialdehyde + CoA + NAD+ <=> Propanoyl-CoA + CO2 + NADH + H+ (R00935, EC 1.2.1.27). Catalysed by malonate-semialdehyde dehydrogenase (acetylating) / methylmalonate-semialdehyde dehydrogenase: KI385_16950.
- (S)-Methylmalonate semialdehyde <=> Methylmalonate. (S)-Methylmalonate semialdehyde + NAD+ + H2O <=> Methylmalonate + NADH + H+ (R03869, EC 1.2.1.3). Catalysed by aldehyde dehydrogenase (NAD+): KI385_10860, KI385_14685, KI385_25615, KI385_28440, KI385_35985.
- (S)-Methylmalonate semialdehyde <=> L-3-Aminoisobutanoate. L-3-Aminoisobutanoate + 2-Oxoglutarate <=> (S)-Methylmalonate semialdehyde + L-Glutamate (R04188, EC 2.6.1.22). Catalysed by 4-aminobutyrate aminotransferase / (S)-3-amino-2-methylpropionate transaminase / 5-aminovalerate transaminase: gabT.
- 2-Methylpropanoyl-CoA <=> [Dihydrolipoyllysine-residue (2-methylpropanoyl)transferase] S-(2-methylpropanoyl)dihydrolipoyllysine. 2-Methylpropanoyl-CoA + Enzyme N6-(dihydrolipoyl)lysine <=> CoA + [Dihydrolipoyllysine-residue (2-methylpropanoyl)transferase] S-(2-methylpropanoyl)dihydrolipoyllysine (R02662, EC 2.3.1.168). Catalysed by 2-oxoisovalerate dehydrogenase E2 component (dihydrolipoyl transacylase): KI385_22890, KI385_22955.
- Phenylpyruvate <=> 2-Hydroxyphenylacetate. Phenylpyruvate + Oxygen <=> 2-Hydroxyphenylacetate + CO2 (R01372, EC 1.13.11.27). Catalysed by 4-hydroxyphenylpyruvate dioxygenase: hppD.
- 2-Phenylacetamide <=> Phenylacetic acid. 2-Phenylacetamide + H2O <=> Phenylacetic acid + Ammonia (R02540, EC 3.5.1.4). Catalysed by amidase: KI385_10825, KI385_32745, KI385_35655, KI385_36500.
- Maleylpyruvate <=> 3-Fumarylpyruvate (R03868, EC 5.2.1.4). Catalysed by maleylpyruvate isomerase: KI385_00390, KI385_07635, KI385_12335.
- L-Phenylalanine <=> 2-Phenylacetamide. L-Phenylalanine + Oxygen <=> 2-Phenylacetamide + CO2 (R00698, EC 1.11.1.21). Catalysed by catalase-peroxidase: katG (KI385_13620).
- L-Phenylalanine <=> L-Tyrosine. Tetrahydrobiopterin + L-Phenylalanine + Oxygen <=> Dihydrobiopterin + L-Tyrosine + H2O (R01795, EC 1.14.16.1). Catalysed by phenylalanine-4-hydroxylase: KI385_38310.
- L-Tyrosine + 3,4-Dihydroxy-L-phenylalanine <=> Dopaquinone. 3,4-Dihydroxy-L-phenylalanine + L-Tyrosine + Oxygen <=> Dopaquinone + 3,4-Dihydroxy-L-phenylalanine + H2O (R02078, EC 1.14.18.1). Catalysed by tyrosinase: KI385_00440, KI385_07030.
- 3-(4-Hydroxyphenyl)pyruvate <=> (S)-4-Hydroxymandelate. 3-(4-Hydroxyphenyl)pyruvate + Oxygen <=> (S)-4-Hydroxymandelate + CO2 (R06632, EC 1.13.11.46). Catalysed by 4-hydroxymandelate synthase: hppD (KI385_01575), hppD (KI385_38530).
- (S)-4-Hydroxymandelate <=> 4-Hydroxyphenylglyoxylate. (S)-4-Hydroxymandelate + Oxygen <=> 4-Hydroxyphenylglyoxylate + Hydrogen peroxide (R06633, EC 1.1.3.46). Catalysed by 4-hydroxymandelate oxidase: KI385_01580.
- 4-Hydroxyphenylglyoxylate <=> L-4-Hydroxyphenylglycine. 4-Hydroxyphenylglyoxylate + L-Tyrosine <=> L-4-Hydroxyphenylglycine + 3-(4-Hydroxyphenyl)pyruvate (R06626, EC 2.6.1.103). Catalysed by (S)-3,5-dihydroxyphenylglycine transaminase: KI385_01590.
- Mandelonitrile <=> Prunasin. Prunasin + H2O <=> Mandelonitrile + D-Glucose (R02558, EC 3.2.1.21). Catalysed by beta-glucosidase: KI385_15195; beta-glucosidase: KI385_08190, KI385_16000, KI385_39195.
- Prunasin <=> Amygdalin. Prunasin + D-Glucose <=> Amygdalin + H2O (R02985, EC 3.2.1.21). Catalysed by beta-glucosidase: KI385_15195; beta-glucosidase: KI385_08190, KI385_16000, KI385_39195.
- Quercetin <=> Isoquercitrin. Isoquercitrin + H2O <=> Quercetin + beta-D-Glucose (R13065, EC 3.2.1.21). Catalysed by beta-glucosidase: KI385_15195; beta-glucosidase: KI385_08190, KI385_16000, KI385_39195.
- 4-Coumaryl alcohol <=> p-Hydroxyphenyl lignin (R04007, EC 1.11.1.21). Catalysed by catalase-peroxidase: katG.
- Coniferyl alcohol <=> Guaiacyl lignin (R02596, EC 1.11.1.21). Catalysed by catalase-peroxidase: katG.
- Sinapyl alcohol <=> Syringyl lignin (R03919, EC 1.11.1.21). Catalysed by catalase-peroxidase: katG.
- Itaconate <=> Itaconyl-CoA. ATP + Itaconate + CoA <=> ADP + Orthophosphate + Itaconyl-CoA (R02404, EC 6.2.1.5). Catalysed by succinyl-CoA synthetase alpha subunit: sucD; succinyl-CoA synthetase beta subunit: sucC.
- Itaconate <=> Itaconyl-CoA. Succinyl-CoA + Itaconate <=> Succinate + Itaconyl-CoA (R02407, EC 2.8.3.-). Catalysed by itaconate CoA-transferase: KI385_04045.
- 2-Deoxy-5-keto-D-gluconic acid 6-phosphate <=> 2-Deoxy-5-keto-D-gluconic acid. 2-Deoxy-5-keto-D-gluconic acid + ATP <=> 2-Deoxy-5-keto-D-gluconic acid 6-phosphate + ADP (R05661, EC 2.7.1.92). Catalysed by 5-dehydro-2-deoxygluconokinase: iolC (KI385_16970).
- D-Fructose 6-phosphate <=> D-Fructose 1,6-bisphosphate. Diphosphate + D-Fructose 6-phosphate <=> Orthophosphate + D-Fructose 1,6-bisphosphate (R00764, EC 2.7.1.90). Catalysed by ATP-dependent phosphofructokinase / diphosphate-dependent phosphofructokinase: KI385_13230, KI385_30760, KI385_39970.
- D-Ribulose 5-phosphate <=> D-Ribulose. ATP + D-Ribulose <=> ADP + D-Ribulose 5-phosphate (R01526, EC 2.7.1.47). Catalysed by D-ribulokinase: KI385_37520.
- GTP <=> Guanosine 3'-diphosphate 5'-triphosphate. ATP + GTP <=> AMP + Guanosine 3'-diphosphate 5'-triphosphate (R00429, EC 2.7.6.5). Catalysed by GTP diphosphokinase / guanosine-3',5'-bis(diphosphate) 3'-diphosphatase: KI385_09625, KI385_32665.
- Guanosine 3'-diphosphate 5'-triphosphate <=> Guanosine 3',5'-bis(diphosphate). Guanosine 3'-diphosphate 5'-triphosphate + H2O <=> Guanosine 3',5'-bis(diphosphate) + Orthophosphate (R03409, EC 3.6.1.11, 3.6.1.40). Catalysed by exopolyphosphatase / guanosine-5'-triphosphate,3'-diphosphate pyrophosphatase: KI385_18825, KI385_26045.
- Guanosine 3',5'-bis(diphosphate) <=> GDP. Guanosine 3',5'-bis(diphosphate) + H2O <=> GDP + Diphosphate (R00336, EC 3.1.7.2). Catalysed by GTP diphosphokinase / guanosine-3',5'-bis(diphosphate) 3'-diphosphatase: KI385_09625, KI385_32665.
- GDP <=> GTP. GTP + Pyruvate <=> GDP + Phosphoenolpyruvate (R00430, EC 2.7.1.40). Catalysed by pyruvate kinase: pyk.
- GTP <=> 3',5'-Cyclic GMP. GTP <=> 3',5'-Cyclic GMP + Diphosphate (R00434, EC 4.6.1.1). Catalysed by adenylate cyclase: KI385_28550.
- Guanine <=> GMP. GMP + Diphosphate <=> Guanine + 5-Phospho-alpha-D-ribose 1-diphosphate (R01229, EC 2.4.2.8). Catalysed by hypoxanthine phosphoribosyltransferase: hpt (KI385_25730).
- Xanthine <=> Xanthosine 5'-phosphate. Xanthosine 5'-phosphate + Diphosphate <=> Xanthine + 5-Phospho-alpha-D-ribose 1-diphosphate (R02142, EC 2.4.2.8). Catalysed by hypoxanthine phosphoribosyltransferase: hpt.
- Xanthosine 5'-phosphate <=> Xanthosine. Xanthosine 5'-phosphate + H2O <=> Xanthosine + Orthophosphate (R02719, EC 3.1.3.5). Catalysed by 5'-nucleotidase: KI385_09925, KI385_26645; 5'-nucleotidase: KI385_17510.
- Xanthosine <=> Xanthine. Xanthosine + Orthophosphate <=> Xanthine + alpha-D-Ribose 1-phosphate (R02297, EC 2.4.2.1). Catalysed by purine-nucleoside phosphorylase: KI385_28460.
- dGTP <=> dGMP. dGTP + H2O <=> dGMP + Diphosphate (R01855, EC 3.6.1.-). Catalysed by XTP/dITP diphosphohydrolase: rdgB (KI385_17790).
- dGTP <=> Deoxyguanosine. dGTP + H2O <=> Deoxyguanosine + Triphosphate (R01856, EC 3.1.5.1). Catalysed by dGTPase: KI385_15545, dgt (KI385_30910).
- Deoxyguanosine <=> dGMP. dGMP + H2O <=> Deoxyguanosine + Orthophosphate (R01968, EC 3.1.3.5). Catalysed by 5'-nucleotidase: KI385_09925, KI385_26645; 5'-nucleotidase: KI385_17510.
- Deoxyguanosine <=> Guanine. Deoxyguanosine + Orthophosphate <=> Guanine + 2-Deoxy-D-ribose 1-phosphate (R01969, EC 2.4.2.1). Catalysed by purine-nucleoside phosphorylase: KI385_28460.
- Tetrahydrofolate <=> 10-Formyltetrahydrofolate. 10-Formyltetrahydrofolate + H2O <=> Formate + Tetrahydrofolate (R00944, EC 3.5.1.10). Catalysed by formyltetrahydrofolate deformylase: purU (KI385_27535).
- Folinic acid <=> 5,10-Methenyltetrahydrofolate. ATP + Folinic acid + H+ <=> ADP + Orthophosphate + 5,10-Methenyltetrahydrofolate (R02301, EC 6.3.3.2). Catalysed by 5-formyltetrahydrofolate cyclo-ligase: KI385_19345.
- Tetrahydrofolate <=> 10-Formyltetrahydrofolate. L-Methionyl-tRNA + 10-Formyltetrahydrofolate <=> Tetrahydrofolate + N-Formylmethionyl-tRNA (R03940, EC 2.1.2.9). Catalysed by methionyl-tRNA formyltransferase: fmt (KI385_09425).
- Tetrahydrofolate <=> 5,10-Methenyltetrahydrofolate. 5'-Phosphoribosylglycinamide + 5,10-Methenyltetrahydrofolate + H2O <=> 5'-Phosphoribosyl-N-formylglycinamide + Tetrahydrofolate (R04326, EC 2.1.2.2). Catalysed by phosphoribosylglycinamide formyltransferase 1: purN.
- Thiosulfate <=> Sulfite. Thiosulfate + Cyanide ion <=> Sulfite + Thiocyanate (R01931, EC 2.8.1.1). Catalysed by thiosulfate/3-mercaptopyruvate sulfurtransferase: KI385_26570, KI385_32945.
- Adenylyl sulfate <=> P1,P4-Bis(5'-adenosyl)tetraphosphate. Adenylyl sulfate + ATP <=> Sulfate + P1,P4-Bis(5'-adenosyl)tetraphosphate (R01618, EC 2.7.7.53). Catalysed by ATP adenylyltransferase: KI385_09720.
- AMP <=> Adenosine. ATP + Adenosine <=> ADP + AMP (R00185, EC 2.7.1.20). Catalysed by adenosine kinase: KI385_13400, KI385_35100.
- Adenosine <=> Adenine. Adenosine + Orthophosphate <=> Adenine + alpha-D-Ribose 1-phosphate (R01561, EC 2.4.2.1). Catalysed by purine-nucleoside phosphorylase: KI385_28460; purine-nucleoside/S-methyl-5'-thioadenosine phosphorylase / adenosine deaminase: pgeF.
